Exopolysaccharide biosynthesis - Corynebacterium glutamicum ATCC 13032 (Kyowa Hakko)
KEGG pathway cgl00543
Organism: Corynebacterium glutamicum ATCC 13032 (Kyowa Hakko) (Prokaryotes > Bacteria > Actinomycetota > Corynebacterium)
Genes are placed on KEGG's reference pathway by orthology. The organism may not use every step.
Class: Metabolism > Glycan biosynthesis and metabolism

Extracellular polysaccharides or exopolysaccharides (EPS) are diverse macromolecules synthesized by microorganisms and secreted into the surrounding environment. Major parts of biofilms for bacterial communities are formed by exopolysaccharides, such as colonic acid, alginate, Psl polysaccharide, poly-N-acetyl-glucosamine and vibrio polysaccharide. Other examples of EPSs include amylovoran and stewartan in plant-pathogenic bacteria, as well as industrially used xanthan.

## Genes
  Cgl2563: serine O-acetyltransferase [K00640; EC 2.3.1.30]
  Cgl1203: UDP-GlcNAc:undecaprenyl-phosphate/decaprenyl-phosphate GlcNAc-1-phosphate transferase [K02851; EC 2.7.8.33, 2.7.8.35]
